One subsystem of 160404.0 (lanl/friendlyNets), a genome-scale metabolic model of Anaerotignum lactatifermentans: 3 reactions and 2 genes.
The model file names no subsystems; reactions are grouped by the subsystem or pathway that their identifiers have in BiGG, VMH, KEGG or MetaCyc, so a group may be only a fragment of its pathway.

1. carbonate hydro-lyase (carbon-dioxide-forming), EC 4.2.1.1
   H+ + H2CO3 ⇌ H2O + CO2  (cytosol)
   Genes: SHJ80215.1

2. ammonia:NAD+ oxidoreductase, EC 1.7.1.10, 1.7.99.1
   H2O + NAD + NH3 ⇌ Hydroxylamine + NADH + 2 H+  (cytosol)
   Genes: SHL29476.1

3. carbamate hydro-lyase, EC 3.5.1.110, 4.2.1.104
   Carbamate + 2 H+ → CO2 + NH3  (cytosol)

Genes: SHJ80215.1, SHL29476.1

Subsystem: Nitrogen metabolism